AGORA2 Pseudomonas stutzeri DSM 4166: Phenylalanine metabolism
Organism: Pseudomonas stutzeri DSM 4166
15 reactions and 20 genes.
Reactions are grouped by the subsystem they have in other AGORA2 strains.

1. 3-deoxy-D-arabino-heptulosonate 7-phosphate synthetase, EC 4.1.2.15
   D-Erythrose 4-phosphate + H2O + Phosphoenolpyruvate → 2-Dehydro-3-deoxy-D-arabino-heptonate 7-phosphate + phosphate  (cytoplasm)
   Genes: g.3863.peg.1407 and unknown gene and (g.3863.peg.1998 or g.3863.peg.960)
   MetaNetX MNXR1486

2. 3-dehydroquinate synthase, EC 4.2.3.4
   2-Dehydro-3-deoxy-D-arabino-heptonate 7-phosphate → 3-Dehydroquinate + phosphate  (cytoplasm)
   Genes: g.3863.peg.3388
   MetaNetX MNXR1594

3. 3-dehydroquinate dehydratase, irreversible, EC 4.2.1.10
   3-Dehydroquinate → 3-Dehydroshikimate + H2O  (cytoplasm)
   Genes: g.3863.peg.2255
   MetaNetX MNXR55233

4. shikimate dehydrogenase, EC 1.1.1.25
   3-Dehydroshikimate + H+ + NADPH ⇌ NADP+ + Shikimate  (cytoplasm)
   Genes: g.3863.peg.2553
   MetaNetX MNXR55917

5. shikimate kinase, EC 2.7.1.71
   ATP + Shikimate → ADP + H+ + Shikimate 5-phosphate  (cytoplasm)
   Genes: 996285.3.624_1.peg
   MetaNetX MNXR4842

6. 3-phosphoshikimate 1-carboxyvinyltransferase, EC 2.5.1.19
   Phosphoenolpyruvate + Shikimate 5-phosphate ⇌ 5-O-(1-Carboxyvinyl)-3-phosphoshikimate + phosphate  (cytoplasm)
   Genes: 996285.3.2370_23.peg
   MetaNetX MNXR4464

7. chorismate synthase, EC 4.2.3.5
   5-O-(1-Carboxyvinyl)-3-phosphoshikimate → chorismate + phosphate  (cytoplasm)
   Genes: 996285.3.2538_9.peg
   MetaNetX MNXR1160

8. chorismate mutase, EC 5.4.99.5
   chorismate → Prephenate  (cytoplasm)
   Genes: 996285.3.2372_10_13.peg
   MetaNetX MNXR1159

9. L-arogenate:2-oxoglutarate aminotransferase, EC 2.6.1.57
   L-Arogenate + Oxaloacetate ⇌ L-aspartate + Prephenate  (cytoplasm)
   Genes: 996285.3.1017_20.peg or 996285.3.2366_21.peg or 996285.3.2371_17.peg or 996285.3.2855_21.peg or 996285.3.3669_21.peg or 996285.3.3840_21.peg
   MetaNetX MNXR8691

10. prephenate dehydratase, EC 4.2.1.51
   H+ + Prephenate → CO2 + H2O + keto-phenylpyruvate  (cytoplasm)
   Genes: 996285.3.2372_10_13.peg
   MetaNetX MNXR4404

11. Phenylalanine Transaminase, EC 2.6.1.1, 2.6.1.42, 2.6.1.5, 2.6.1.57, 2.6.1.58, 2.6.1.9
   2-Oxoglutarate + L-phenylalanine ⇌ L-glutamate + keto-phenylpyruvate  (cytoplasm)
   Genes: 996285.3.1017_20.peg or 996285.3.2366_21.peg or 996285.3.2371_17.peg or 996285.3.2855_21.peg or 996285.3.3669_21.peg or 996285.3.3840_21.peg
   Rhea 25155; KEGG R00694; MetaNetX MNXR102631

12. Phenylpyruvate:Oxygen Oxidoreductase (Hydroxylating, Decarboxylating), EC 1.13.11.27
   O2 + keto-phenylpyruvate → 2-Hydroxyphenylacetate + CO2  (cytoplasm)
   Genes: g.3863.peg.4307 or g.3863.peg.1541 or g.3863.peg.1541 or g.3863.peg.4307
   Rhea 31110; KEGG R01372; MetaNetX MNXR103126

13. L-Phenylalanine,tetrahydrobiopterin:oxygen oxidoreductase, EC 1.14.16.1
   O2 + L-phenylalanine + 5,6,7,8-tetrahydrobiopterin → 6,7-dihydrobiopterin + H2O + L-tyrosine  (cytoplasm)
   Genes: g.3863.peg.2324
   MetaNetX MNXR83662

14. L-Phenylalanine, Tetrahydrobiopterin:Oxygen Oxidoreductase (4-Hydroxylating)
   O2 + L-phenylalanine + 5,6,7,8-tetrahydrobiopterin → 4a-hydroxytetrahydrobiopterin + L-tyrosine  (cytoplasm)
   Genes: g.3863.peg.2324
   Rhea 15904; KEGG R01518; MetaNetX MNXR102633

15. L-Phenylalanine Carboxy-Lyase, EC 4.1.1.28, 4.1.1.53
   H+ + L-phenylalanine → CO2 + 2-phenylethanamine  (cytoplasm)
   Genes: g.3863.peg.2072
   Rhea 19720; KEGG R00699; MetaNetX MNXR102650